# Carbon fixation in photosynthetic organisms - Wolbachia endosymbiont of Ostrinia furnacalis
KEGG pathway wex00710
Organism: Wolbachia endosymbiont of Ostrinia furnacalis (Prokaryotes > Bacteria > Alphaproteobacteria > Wolbachia)
Genes are placed on KEGG's reference pathway by orthology. The organism may not use every step.
Class: Metabolism > Energy metabolism

CAM (Crassulacean acid metabolism), light (module M00169, complete in this genome)
(1) (S)-Malate <=> Pyruvate + CO2. (S)-Malate + NADP+ <=> Pyruvate + CO2 + NADPH + H+ (R00216, EC 1.1.1.40). Catalysed by malate dehydrogenase (oxaloacetate-decarboxylating)(NADP+): M1L25_000760.
(2) Pyruvate => Phosphoenolpyruvate. ATP + Pyruvate + Orthophosphate <=> AMP + Phosphoenolpyruvate + Diphosphate (R00206, EC 2.7.9.1). Catalysed by pyruvate, orthophosphate dikinase: ppdK (M1L25_000371).

Reductive pentose phosphate cycle (Calvin cycle) (module M00165, partly present)
(1) CO2 + D-Ribulose 1,5-bisphosphate => 3-Phospho-D-glycerate. Reaction R00024. No gene is listed for this step.
(2) 3-Phospho-D-glycerate => 3-Phospho-D-glyceroyl phosphate. ATP + 3-Phospho-D-glycerate <=> ADP + 3-Phospho-D-glyceroyl phosphate (R01512, EC 2.7.2.3). Catalysed by phosphoglycerate kinase: M1L25_000007.
(3) 3-Phospho-D-glyceroyl phosphate => D-Glyceraldehyde 3-phosphate. D-Glyceraldehyde 3-phosphate + Orthophosphate + NAD+ <=> 3-Phospho-D-glyceroyl phosphate + NADH + H+ (R01061, EC 1.2.1.12). Catalysed by glyceraldehyde 3-phosphate dehydrogenase (phosphorylating): gap (M1L25_000626).
(4) D-Glyceraldehyde 3-phosphate <=> Glycerone phosphate (R01015, EC 5.3.1.1). Catalysed by triosephosphate isomerase (TIM): M1L25_000988.
(5) D-Glyceraldehyde 3-phosphate + Glycerone phosphate => D-Fructose 1,6-bisphosphate. D-Fructose 1,6-bisphosphate <=> Glycerone phosphate + D-Glyceraldehyde 3-phosphate (R01068, EC 4.1.2.13). Catalysed by fructose-bisphosphate aldolase, class I: M1L25_000258.
(6) D-Fructose 1,6-bisphosphate => D-Fructose 6-phosphate. D-Fructose 1,6-bisphosphate + H2O <=> D-Fructose 6-phosphate + Orthophosphate (R00762, EC 3.1.3.11). Catalysed by fructose-1,6-bisphosphatase II: glpX (M1L25_000490).
(7) D-Fructose 6-phosphate + D-Glyceraldehyde 3-phosphate <=> D-Erythrose 4-phosphate + D-Xylulose 5-phosphate (R01067, EC 2.2.1.1). Catalysed by transketolase: tkt (M1L25_000550).
(8) D-Erythrose 4-phosphate + Glycerone phosphate => Sedoheptulose 1,7-bisphosphate. Sedoheptulose 1,7-bisphosphate <=> Glycerone phosphate + D-Erythrose 4-phosphate (R01829, EC 4.1.2.13). Catalysed by fructose-bisphosphate aldolase, class I: M1L25_000258.
(9) From the product of step 7: D-Erythrose 4-phosphate + D-Fructose 6-phosphate => Sedoheptulose 7-phosphate + D-Glyceraldehyde 3-phosphate. Sedoheptulose 7-phosphate + D-Glyceraldehyde 3-phosphate <=> D-Erythrose 4-phosphate + D-Fructose 6-phosphate (R08575, EC 2.2.1.2). Catalysed by transaldolase: fsa (M1L25_000330).
(10) From the product of step 8: Sedoheptulose 1,7-bisphosphate => Sedoheptulose 7-phosphate. Reaction R01845. No gene is listed for this step.
(11) Sedoheptulose 7-phosphate + D-Glyceraldehyde 3-phosphate <=> D-Ribose 5-phosphate + D-Xylulose 5-phosphate (R01641, EC 2.2.1.1). Catalysed by transketolase: tkt.
(12) D-Ribose 5-phosphate => D-Ribulose 5-phosphate. Reaction R01056. No gene is listed for this step.
(13) From the product of step 11: D-Xylulose 5-phosphate => D-Ribulose 5-phosphate. D-Ribulose 5-phosphate <=> D-Xylulose 5-phosphate (R01529, EC 5.1.3.1). Catalysed by ribulose-phosphate 3-epimerase: M1L25_000010.
(14) D-Ribulose 5-phosphate => D-Ribulose 1,5-bisphosphate. Reaction R01523. No gene is listed for this step.

Further reactions
  Oxaloacetate => (S)-Malate. (S)-Malate + NAD+ <=> Oxaloacetate + NADH + H+ (R00342, EC 1.1.1.37). Catalysed by malate dehydrogenase: mdh (M1L25_000115).

Modules complete in this genome
  CAM (Crassulacean acid metabolism), light (M00169)
